De Novo Triacylglycerol Biosynthesis TG(22:5(7Z,10Z,13Z,16Z,19Z)/24:0/22:6(4Z,7Z,10Z,13Z,16Z,19Z)) (SMP0026094, PW026969)

Organism: Homo sapiens
Category: Metabolic

Summary:
A triglyceride (TG, triacylglycerol, TAG, or triacylglyceride) is an ester derived from glycerol and three fatty acids. Triglycerides are the main constituents of body fat in humans and other animals, as well as vegetable fat. They are also present in the blood to enable the bidirectional transference of adipose fat and blood glucose from the liver, and are a major component of human skin oils. (Wikipedia) De novo biosynthesis of triglycerides is also known as the phosphatidic acid pathway, and it is mainly associated with the liver and adipose tissue. All membrane-localized enzymes are coloured dark green in the image. First, dihydroxyacetone phosphate (or glycerone phosphate) from glycolysis is used by the cytosolic enzyme glycerol-3-phosphate dehydrogenase [NAD(+)] to synthesize sn-glycerol 3-phosphate. Second, the mitochondrial outer membrane enzyme glycerol-3-phosphate acyltransferase esterifies an acyl-group to the sn-1 position of sn-glycerol 3-phosphate to form 1-acyl-sn-glycerol 3-phosphate (lysophosphatidic acid or LPA). The next three steps are localized to the endoplasmic reticulum membrane. The enzyme 1-acyl-sn-glycerol-3-phosphate acyltransferase converts LPA into phosphatidic acid (1,2-diacyl-sn-glycerol 3-phosphate) by esterifying an acyl-group to the sn-2 position of the glycerol backbone. Next, magnesium-dependent phosphatidate phosphatase catalyzes the conversion of phosphatidic acid into diacylglycerol. Last, the enzyme diacylglycerol O-acyltransferase synthesizes triacylglycerol from diacylglycerol and a fatty acyl-CoA.

Steps:
1. NADH + Dihydroxyacetone phosphate + Hydrogen Ion => NAD + Glycerol 3-phosphate; enzyme: Glycerol-3-phosphate dehydrogenase [NAD(+)], cytoplasmic (GPD1)
2. Clupanodonoyl-CoA + Glycerol 3-phosphate => Coenzyme A + LPA(22:5(7Z,10Z,13Z,16Z,19Z)/0:0); enzyme: Glycerol-3-phosphate acyltransferase 1, mitochondrial (GPAM)
3. Tetracosanoyl-CoA + LPA(22:5(7Z,10Z,13Z,16Z,19Z)/0:0) => Coenzyme A + PA(22:5(7Z,10Z,13Z,16Z,19Z)/24:0); enzyme: 1-acyl-sn-glycerol-3-phosphate acyltransferase alpha (AGPAT1)
4. Water + PA(22:5(7Z,10Z,13Z,16Z,19Z)/24:0) => Phosphate + DG(22:5(7Z,10Z,13Z,16Z,19Z)/24:0/0:0); enzyme: Phosphatidate phosphatase LPIN1 (LPIN1)
5. Docosahexaenoyl-CoA + DG(22:5(7Z,10Z,13Z,16Z,19Z)/24:0/0:0) => Coenzyme A + TG(22:5(7Z,10Z,13Z,16Z,19Z)/24:0/22:6(4Z,7Z,10Z,13Z,16Z,19Z)); enzyme: Diacylglycerol O-acyltransferase 1 (DGAT1)

Linked pathways:
Glycolysis via Dihydroxyacetone phosphate

Proteins:
Glycerol-3-phosphate acyltransferase 1, mitochondrial (GPAM, Q9HCL2); Glycerol-3-phosphate dehydrogenase [NAD(+)], cytoplasmic (GPD1, P21695); 1-acyl-sn-glycerol-3-phosphate acyltransferase alpha (AGPAT1, Q99943); Diacylglycerol O-acyltransferase 1 (DGAT1, O75907); Phosphatidate phosphatase LPIN1 (LPIN1, Q14693)

Metabolites:
Clupanodonoyl-CoA; Coenzyme A; DG(22:5(7Z,10Z,13Z,16Z,19Z)/24:0/0:0); Dihydroxyacetone phosphate; Docosahexaenoyl-CoA; Glycerol 3-phosphate; Hydrogen Ion; LPA(22:5(7Z,10Z,13Z,16Z,19Z)/0:0); NAD; NADH; PA(22:5(7Z,10Z,13Z,16Z,19Z)/24:0); Phosphate; TG(22:5(7Z,10Z,13Z,16Z,19Z)/24:0/22:6(4Z,7Z,10Z,13Z,16Z,19Z)); Tetracosanoyl-CoA; Water

References:
PMID 18238778, PMID 21873652, PMID 16214399, PMID 8944226, PMID 24549054, PMID 7772607, PMID 14702039, PMID 17974005